Organism: Homo sapiens

Associated metabolites
TG(15:0/18:1(11Z)/24:0) (PMID 2833496, 22578199); TG(15:0/18:1(11Z)/14:1(9Z)) (PMID 2833496, 22578199); TG(15:0/18:1(11Z)/16:1(9Z)) (PMID 2833496, 22578199); TG(15:0/18:1(11Z)/18:1(11Z)) (PMID 2833496, 22578199); TG(15:0/18:1(11Z)/18:1(9Z)) (PMID 2833496, 22578199); TG(15:0/18:1(11Z)/20:1(11Z)) (PMID 2833496, 22578199); TG(15:0/18:1(11Z)/20:3(5Z,8Z,11Z)) (PMID 2833496, 22578199); TG(15:0/18:1(11Z)/22:1(13Z)) (PMID 2833496, 22578199); TG(15:0/18:1(11Z)/24:1(15Z)) (PMID 2833496, 22578199); TG(15:0/18:1(11Z)/18:2(9Z,12Z)) (PMID 2833496, 22578199); TG(15:0/18:1(11Z)/18:3(6Z,9Z,12Z)) (PMID 2833496, 22578199); TG(15:0/18:1(11Z)/20:2n6) (PMID 2833496, 22578199); TG(15:0/18:1(11Z)/20:3n6) (PMID 2833496, 22578199); TG(15:0/18:1(11Z)/20:4(5Z,8Z,11Z,14Z)) (PMID 2833496, 22578199); TG(15:0/18:1(11Z)/22:2(13Z,16Z)) (PMID 2833496, 22578199); TG(15:0/18:1(11Z)/22:4(7Z,10Z,13Z,16Z)) (PMID 2833496, 22578199); TG(15:0/18:1(11Z)/22:5(4Z,7Z,10Z,13Z,16Z)) (PMID 2833496, 22578199); TG(15:0/18:1(11Z)/18:3(9Z,12Z,15Z)) (PMID 2833496, 22578199); TG(15:0/18:1(11Z)/18:4(6Z,9Z,12Z,15Z)) (PMID 2833496, 22578199); TG(15:0/18:1(11Z)/20:4(8Z,11Z,14Z,17Z)) (PMID 2833496, 22578199); TG(15:0/18:1(11Z)/20:5(5Z,8Z,11Z,14Z,17Z)) (PMID 2833496, 22578199); TG(15:0/18:1(11Z)/22:5(7Z,10Z,13Z,16Z,19Z)) (PMID 2833496, 22578199); TG(15:0/18:1(11Z)/22:6(4Z,7Z,10Z,13Z,16Z,19Z)) (PMID 2833496, 22578199); TG(15:0/18:1(11Z)/O-18:0) (PMID 2833496, 22578199); TG(15:0/18:1(9Z)/15:0) (PMID 2833496, 22578199); TG(15:0/18:1(9Z)/18:0) (PMID 2833496, 22578199); TG(15:0/18:1(9Z)/20:0) (PMID 2833496, 22578199); TG(15:0/18:1(9Z)/22:0) (PMID 2833496, 22578199); TG(15:0/18:1(9Z)/24:0) (PMID 2833496, 22578199); TG(15:0/18:1(9Z)/14:1(9Z)) (PMID 2833496, 22578199); TG(15:0/18:1(9Z)/18:1(11Z)) (PMID 2833496, 22578199); TG(15:0/18:1(9Z)/20:1(11Z)) (PMID 2833496, 22578199); TG(15:0/18:1(9Z)/20:3(5Z,8Z,11Z)) (PMID 2833496, 22578199); TG(15:0/18:1(9Z)/22:1(13Z)) (PMID 2833496, 22578199); TG(15:0/18:1(9Z)/24:1(15Z)) (PMID 2833496, 22578199); TG(15:0/18:1(9Z)/18:3(6Z,9Z,12Z)) (PMID 2833496, 22578199); TG(15:0/18:1(9Z)/20:2n6) (PMID 2833496, 22578199); TG(15:0/18:1(9Z)/20:3n6) (PMID 2833496, 22578199); TG(15:0/18:1(9Z)/20:4(5Z,8Z,11Z,14Z)) (PMID 2833496, 22578199); TG(15:0/18:1(9Z)/22:2(13Z,16Z)) (PMID 2833496, 22578199); TG(15:0/18:1(9Z)/22:4(7Z,10Z,13Z,16Z)) (PMID 2833496, 22578199); TG(15:0/18:1(9Z)/22:5(4Z,7Z,10Z,13Z,16Z)) (PMID 2833496, 22578199); TG(15:0/18:1(9Z)/18:4(6Z,9Z,12Z,15Z)) (PMID 2833496, 22578199); TG(15:0/18:1(9Z)/20:4(8Z,11Z,14Z,17Z)) (PMID 2833496, 22578199); TG(15:0/18:1(9Z)/20:5(5Z,8Z,11Z,14Z,17Z)) (PMID 2833496, 22578199); TG(15:0/18:1(9Z)/22:5(7Z,10Z,13Z,16Z,19Z)) (PMID 2833496, 22578199); TG(15:0/18:1(9Z)/22:6(4Z,7Z,10Z,13Z,16Z,19Z)) (PMID 2833496, 22578199); TG(15:0/18:1(9Z)/O-18:0) (PMID 2833496, 22578199); TG(15:0/20:1(11Z)/15:0) (PMID 2833496, 22578199); TG(15:0/20:1(11Z)/16:0) (PMID 2833496, 22578199); TG(15:0/20:1(11Z)/18:0) (PMID 2833496, 22578199); TG(15:0/20:1(11Z)/20:0) (PMID 2833496, 22578199); TG(15:0/20:1(11Z)/22:0) (PMID 2833496, 22578199); TG(15:0/20:1(11Z)/24:0) (PMID 2833496, 22578199); TG(15:0/20:1(11Z)/14:1(9Z)) (PMID 2833496, 22578199); TG(15:0/20:1(11Z)/16:1(9Z)) (PMID 2833496, 22578199); TG(15:0/20:1(11Z)/18:1(11Z)) (PMID 2833496, 22578199); TG(15:0/20:1(11Z)/18:1(9Z)) (PMID 2833496, 22578199); TG(15:0/20:1(11Z)/20:1(11Z)) (PMID 2833496, 22578199); TG(15:0/20:1(11Z)/20:3(5Z,8Z,11Z)) (PMID 2833496, 22578199); TG(15:0/20:1(11Z)/22:1(13Z)) (PMID 2833496, 22578199); TG(15:0/20:1(11Z)/24:1(15Z)) (PMID 2833496, 22578199); TG(15:0/20:1(11Z)/18:2(9Z,12Z)) (PMID 2833496, 22578199); TG(15:0/20:1(11Z)/18:3(6Z,9Z,12Z)) (PMID 2833496, 22578199); TG(15:0/20:1(11Z)/20:2n6) (PMID 2833496, 22578199); TG(15:0/20:1(11Z)/20:3n6) (PMID 2833496, 22578199); TG(15:0/20:1(11Z)/20:4(5Z,8Z,11Z,14Z)) (PMID 2833496, 22578199); TG(15:0/20:1(11Z)/22:2(13Z,16Z)) (PMID 2833496, 22578199); TG(15:0/20:1(11Z)/22:4(7Z,10Z,13Z,16Z)) (PMID 2833496, 22578199); TG(15:0/20:1(11Z)/22:5(4Z,7Z,10Z,13Z,16Z)) (PMID 2833496, 22578199); TG(15:0/20:1(11Z)/18:3(9Z,12Z,15Z)) (PMID 2833496, 22578199); TG(15:0/20:1(11Z)/18:4(6Z,9Z,12Z,15Z)) (PMID 2833496, 22578199); TG(15:0/20:1(11Z)/20:4(8Z,11Z,14Z,17Z)) (PMID 2833496, 22578199); TG(15:0/20:1(11Z)/20:5(5Z,8Z,11Z,14Z,17Z)) (PMID 2833496, 22578199); TG(15:0/20:1(11Z)/22:5(7Z,10Z,13Z,16Z,19Z)) (PMID 2833496, 22578199); TG(15:0/20:1(11Z)/22:6(4Z,7Z,10Z,13Z,16Z,19Z)) (PMID 2833496, 22578199); TG(15:0/20:1(11Z)/O-18:0) (PMID 2833496, 22578199); TG(15:0/20:3(5Z,8Z,11Z)/15:0) (PMID 2833496, 22578199); TG(15:0/20:3(5Z,8Z,11Z)/16:0) (PMID 2833496, 22578199); TG(15:0/20:3(5Z,8Z,11Z)/18:0) (PMID 2833496, 22578199); TG(15:0/20:3(5Z,8Z,11Z)/20:0) (PMID 2833496, 22578199); TG(15:0/20:3(5Z,8Z,11Z)/22:0) (PMID 2833496, 22578199); TG(15:0/20:3(5Z,8Z,11Z)/24:0) (PMID 2833496, 22578199); TG(15:0/20:3(5Z,8Z,11Z)/14:1(9Z)) (PMID 2833496, 22578199); TG(15:0/20:3(5Z,8Z,11Z)/16:1(9Z)) (PMID 2833496, 22578199); TG(15:0/20:3(5Z,8Z,11Z)/18:1(11Z)) (PMID 2833496, 22578199); TG(15:0/20:3(5Z,8Z,11Z)/18:1(9Z)) (PMID 2833496, 22578199); TG(15:0/20:3(5Z,8Z,11Z)/20:1(11Z)) (PMID 2833496, 22578199); TG(15:0/20:3(5Z,8Z,11Z)/20:3(5Z,8Z,11Z)) (PMID 2833496, 22578199); TG(15:0/20:3(5Z,8Z,11Z)/22:1(13Z)) (PMID 2833496, 22578199); TG(15:0/20:3(5Z,8Z,11Z)/24:1(15Z)) (PMID 2833496, 22578199); TG(15:0/20:3(5Z,8Z,11Z)/18:2(9Z,12Z)) (PMID 2833496, 22578199); TG(15:0/20:3(5Z,8Z,11Z)/18:3(6Z,9Z,12Z)) (PMID 2833496, 22578199); TG(15:0/20:3(5Z,8Z,11Z)/20:2n6) (PMID 2833496, 22578199); TG(15:0/20:3(5Z,8Z,11Z)/20:3n6) (PMID 2833496, 22578199); TG(15:0/20:3(5Z,8Z,11Z)/20:4(5Z,8Z,11Z,14Z)) (PMID 2833496, 22578199); TG(15:0/20:3(5Z,8Z,11Z)/22:2(13Z,16Z)) (PMID 2833496, 22578199); TG(15:0/20:3(5Z,8Z,11Z)/22:4(7Z,10Z,13Z,16Z)) (PMID 2833496, 22578199); TG(15:0/20:3(5Z,8Z,11Z)/22:5(4Z,7Z,10Z,13Z,16Z)) (PMID 2833496, 22578199); TG(15:0/20:3(5Z,8Z,11Z)/18:3(9Z,12Z,15Z)) (PMID 2833496, 22578199); TG(15:0/20:3(5Z,8Z,11Z)/18:4(6Z,9Z,12Z,15Z)) (PMID 2833496, 22578199); TG(15:0/20:3(5Z,8Z,11Z)/20:4(8Z,11Z,14Z,17Z)) (PMID 2833496, 22578199); TG(15:0/20:3(5Z,8Z,11Z)/20:5(5Z,8Z,11Z,14Z,17Z)) (PMID 2833496, 22578199); TG(15:0/20:3(5Z,8Z,11Z)/22:5(7Z,10Z,13Z,16Z,19Z)) (PMID 2833496, 22578199); TG(15:0/20:3(5Z,8Z,11Z)/22:6(4Z,7Z,10Z,13Z,16Z,19Z)) (PMID 2833496, 22578199); TG(15:0/20:3(5Z,8Z,11Z)/O-18:0) (PMID 2833496, 22578199); TG(15:0/22:1(13Z)/15:0) (PMID 2833496, 22578199); TG(15:0/22:1(13Z)/16:0) (PMID 2833496, 22578199); TG(15:0/22:1(13Z)/18:0) (PMID 2833496, 22578199); TG(15:0/22:1(13Z)/20:0) (PMID 2833496, 22578199); TG(15:0/22:1(13Z)/22:0) (PMID 2833496, 22578199); TG(15:0/22:1(13Z)/24:0) (PMID 2833496, 22578199); TG(15:0/22:1(13Z)/14:1(9Z)) (PMID 2833496, 22578199); TG(15:0/22:1(13Z)/16:1(9Z)) (PMID 2833496, 22578199); TG(15:0/22:1(13Z)/18:1(11Z)) (PMID 2833496, 22578199); TG(15:0/22:1(13Z)/18:1(9Z)) (PMID 2833496, 22578199); TG(15:0/22:1(13Z)/20:1(11Z)) (PMID 2833496, 22578199); TG(15:0/22:1(13Z)/20:3(5Z,8Z,11Z)) (PMID 2833496, 22578199); TG(15:0/22:1(13Z)/22:1(13Z)) (PMID 2833496, 22578199); TG(15:0/22:1(13Z)/24:1(15Z)) (PMID 2833496, 22578199); TG(15:0/22:1(13Z)/18:2(9Z,12Z)) (PMID 2833496, 22578199); TG(15:0/22:1(13Z)/18:3(6Z,9Z,12Z)) (PMID 2833496, 22578199); TG(15:0/22:1(13Z)/20:2n6) (PMID 2833496, 22578199); TG(15:0/22:1(13Z)/20:3n6) (PMID 2833496, 22578199); TG(15:0/22:1(13Z)/20:4(5Z,8Z,11Z,14Z)) (PMID 2833496, 22578199); TG(15:0/22:1(13Z)/22:2(13Z,16Z)) (PMID 2833496, 22578199); TG(15:0/22:1(13Z)/22:4(7Z,10Z,13Z,16Z)) (PMID 2833496, 22578199); TG(15:0/22:1(13Z)/22:5(4Z,7Z,10Z,13Z,16Z)) (PMID 2833496, 22578199); TG(15:0/22:1(13Z)/18:3(9Z,12Z,15Z)) (PMID 2833496, 22578199); TG(15:0/22:1(13Z)/18:4(6Z,9Z,12Z,15Z)) (PMID 2833496, 22578199); TG(15:0/22:1(13Z)/20:4(8Z,11Z,14Z,17Z)) (PMID 2833496, 22578199); TG(15:0/22:1(13Z)/20:5(5Z,8Z,11Z,14Z,17Z)) (PMID 2833496, 22578199); TG(15:0/22:1(13Z)/22:5(7Z,10Z,13Z,16Z,19Z)) (PMID 2833496, 22578199); TG(15:0/22:1(13Z)/22:6(4Z,7Z,10Z,13Z,16Z,19Z)) (PMID 2833496, 22578199); TG(15:0/22:1(13Z)/O-18:0) (PMID 2833496, 22578199); TG(15:0/24:1(15Z)/15:0) (PMID 2833496, 22578199); TG(15:0/24:1(15Z)/16:0) (PMID 2833496, 22578199); TG(15:0/24:1(15Z)/18:0) (PMID 2833496, 22578199); TG(15:0/24:1(15Z)/20:0) (PMID 2833496, 22578199); TG(15:0/24:1(15Z)/22:0) (PMID 2833496, 22578199); TG(15:0/24:1(15Z)/24:0) (PMID 2833496, 22578199); TG(15:0/24:1(15Z)/14:1(9Z)) (PMID 2833496, 22578199); TG(15:0/24:1(15Z)/16:1(9Z)) (PMID 2833496, 22578199); TG(15:0/24:1(15Z)/18:1(11Z)) (PMID 2833496, 22578199); TG(15:0/24:1(15Z)/18:1(9Z)) (PMID 2833496, 22578199); TG(15:0/24:1(15Z)/20:1(11Z)) (PMID 2833496, 22578199); TG(15:0/24:1(15Z)/20:3(5Z,8Z,11Z)) (PMID 2833496, 22578199); TG(15:0/24:1(15Z)/22:1(13Z)) (PMID 2833496, 22578199); TG(15:0/24:1(15Z)/24:1(15Z)) (PMID 2833496, 22578199); TG(15:0/24:1(15Z)/18:2(9Z,12Z)) (PMID 2833496, 22578199); TG(15:0/24:1(15Z)/18:3(6Z,9Z,12Z)) (PMID 2833496, 22578199); TG(15:0/24:1(15Z)/20:2n6) (PMID 2833496, 22578199); TG(15:0/24:1(15Z)/20:3n6) (PMID 2833496, 22578199); TG(15:0/24:1(15Z)/20:4(5Z,8Z,11Z,14Z)) (PMID 2833496, 22578199); TG(15:0/24:1(15Z)/22:2(13Z,16Z)) (PMID 2833496, 22578199); TG(15:0/24:1(15Z)/22:4(7Z,10Z,13Z,16Z)) (PMID 2833496, 22578199); TG(15:0/24:1(15Z)/22:5(4Z,7Z,10Z,13Z,16Z)) (PMID 2833496, 22578199); TG(15:0/24:1(15Z)/18:3(9Z,12Z,15Z)) (PMID 2833496, 22578199); TG(15:0/24:1(15Z)/18:4(6Z,9Z,12Z,15Z)) (PMID 2833496, 22578199); TG(15:0/24:1(15Z)/20:4(8Z,11Z,14Z,17Z)) (PMID 2833496, 22578199); TG(15:0/24:1(15Z)/20:5(5Z,8Z,11Z,14Z,17Z)) (PMID 2833496, 22578199); TG(15:0/24:1(15Z)/22:5(7Z,10Z,13Z,16Z,19Z)) (PMID 2833496, 22578199); TG(15:0/24:1(15Z)/22:6(4Z,7Z,10Z,13Z,16Z,19Z)) (PMID 2833496, 22578199); TG(15:0/24:1(15Z)/O-18:0) (PMID 2833496, 22578199); TG(15:0/18:2(9Z,12Z)/15:0) (PMID 2833496, 22578199); TG(15:0/18:2(9Z,12Z)/18:0) (PMID 2833496, 22578199); TG(15:0/18:2(9Z,12Z)/20:0) (PMID 2833496, 22578199); TG(15:0/18:2(9Z,12Z)/22:0) (PMID 2833496, 22578199); TG(15:0/18:2(9Z,12Z)/24:0) (PMID 2833496, 22578199); TG(15:0/18:2(9Z,12Z)/14:1(9Z)) (PMID 2833496, 22578199); TG(15:0/18:2(9Z,12Z)/16:1(9Z)) (PMID 2833496, 22578199); TG(15:0/18:2(9Z,12Z)/18:1(11Z)) (PMID 2833496, 22578199); TG(15:0/18:2(9Z,12Z)/18:1(9Z)) (PMID 2833496, 22578199); TG(15:0/18:2(9Z,12Z)/20:1(11Z)) (PMID 2833496, 22578199); TG(15:0/18:2(9Z,12Z)/20:3(5Z,8Z,11Z)) (PMID 2833496, 22578199); TG(15:0/18:2(9Z,12Z)/22:1(13Z)) (PMID 2833496, 22578199); TG(15:0/18:2(9Z,12Z)/24:1(15Z)) (PMID 2833496, 22578199); TG(15:0/18:2(9Z,12Z)/18:3(6Z,9Z,12Z)) (PMID 2833496, 22578199); TG(15:0/18:2(9Z,12Z)/20:2n6) (PMID 2833496, 22578199); TG(15:0/18:2(9Z,12Z)/20:3n6) (PMID 2833496, 22578199); TG(15:0/18:2(9Z,12Z)/20:4(5Z,8Z,11Z,14Z)) (PMID 2833496, 22578199); TG(15:0/18:2(9Z,12Z)/22:2(13Z,16Z)) (PMID 2833496, 22578199); TG(15:0/18:2(9Z,12Z)/22:4(7Z,10Z,13Z,16Z)) (PMID 2833496, 22578199); TG(15:0/18:2(9Z,12Z)/22:5(4Z,7Z,10Z,13Z,16Z)) (PMID 2833496, 22578199); TG(15:0/18:2(9Z,12Z)/18:3(9Z,12Z,15Z)) (PMID 2833496, 22578199); TG(15:0/18:2(9Z,12Z)/18:4(6Z,9Z,12Z,15Z)) (PMID 2833496, 22578199); TG(15:0/18:2(9Z,12Z)/20:4(8Z,11Z,14Z,17Z)) (PMID 2833496, 22578199); TG(15:0/18:2(9Z,12Z)/20:5(5Z,8Z,11Z,14Z,17Z)) (PMID 2833496, 22578199); TG(15:0/18:2(9Z,12Z)/22:5(7Z,10Z,13Z,16Z,19Z)) (PMID 2833496, 22578199); TG(15:0/18:2(9Z,12Z)/22:6(4Z,7Z,10Z,13Z,16Z,19Z)) (PMID 2833496, 22578199); TG(15:0/18:2(9Z,12Z)/O-18:0) (PMID 2833496, 22578199); TG(15:0/18:3(6Z,9Z,12Z)/15:0) (PMID 2833496, 22578199); TG(15:0/18:3(6Z,9Z,12Z)/16:0) (PMID 2833496, 22578199); TG(15:0/18:3(6Z,9Z,12Z)/18:0) (PMID 2833496, 22578199); TG(15:0/18:3(6Z,9Z,12Z)/20:0) (PMID 2833496, 22578199); TG(15:0/18:3(6Z,9Z,12Z)/22:0) (PMID 2833496, 22578199); TG(15:0/18:3(6Z,9Z,12Z)/24:0) (PMID 2833496, 22578199); TG(15:0/18:3(6Z,9Z,12Z)/14:1(9Z)) (PMID 2833496, 22578199); TG(15:0/18:3(6Z,9Z,12Z)/16:1(9Z)) (PMID 2833496, 22578199); TG(15:0/18:3(6Z,9Z,12Z)/18:1(11Z)) (PMID 2833496, 22578199); TG(15:0/18:3(6Z,9Z,12Z)/18:1(9Z)) (PMID 2833496, 22578199); TG(15:0/18:3(6Z,9Z,12Z)/20:1(11Z)) (PMID 2833496, 22578199); TG(15:0/18:3(6Z,9Z,12Z)/20:3(5Z,8Z,11Z)) (PMID 2833496, 22578199); TG(15:0/18:3(6Z,9Z,12Z)/22:1(13Z)) (PMID 2833496, 22578199); TG(15:0/18:3(6Z,9Z,12Z)/24:1(15Z)) (PMID 2833496, 22578199); TG(15:0/18:3(6Z,9Z,12Z)/18:2(9Z,12Z)) (PMID 2833496, 22578199); TG(15:0/18:3(6Z,9Z,12Z)/18:3(6Z,9Z,12Z)) (PMID 2833496, 22578199); TG(15:0/18:3(6Z,9Z,12Z)/20:2n6) (PMID 2833496, 22578199); TG(15:0/18:3(6Z,9Z,12Z)/20:3n6) (PMID 2833496, 22578199); TG(15:0/18:3(6Z,9Z,12Z)/20:4(5Z,8Z,11Z,14Z)) (PMID 2833496, 22578199); TG(15:0/18:3(6Z,9Z,12Z)/22:2(13Z,16Z)) (PMID 2833496, 22578199); TG(15:0/18:3(6Z,9Z,12Z)/22:4(7Z,10Z,13Z,16Z)) (PMID 2833496, 22578199); TG(15:0/18:3(6Z,9Z,12Z)/22:5(4Z,7Z,10Z,13Z,16Z)) (PMID 2833496, 22578199); TG(15:0/18:3(6Z,9Z,12Z)/18:3(9Z,12Z,15Z)) (PMID 2833496, 22578199); TG(15:0/18:3(6Z,9Z,12Z)/18:4(6Z,9Z,12Z,15Z)) (PMID 2833496, 22578199); TG(15:0/18:3(6Z,9Z,12Z)/20:4(8Z,11Z,14Z,17Z)) (PMID 2833496, 22578199); TG(15:0/18:3(6Z,9Z,12Z)/20:5(5Z,8Z,11Z,14Z,17Z)) (PMID 2833496, 22578199); TG(15:0/18:3(6Z,9Z,12Z)/22:5(7Z,10Z,13Z,16Z,19Z)) (PMID 2833496, 22578199); TG(15:0/18:3(6Z,9Z,12Z)/22:6(4Z,7Z,10Z,13Z,16Z,19Z)) (PMID 2833496, 22578199); TG(15:0/18:3(6Z,9Z,12Z)/O-18:0) (PMID 2833496, 22578199); TG(15:0/20:2n6/15:0) (PMID 2833496, 22578199); TG(15:0/20:2n6/16:0) (PMID 2833496, 22578199); TG(15:0/20:2n6/18:0) (PMID 2833496, 22578199); TG(15:0/20:2n6/20:0) (PMID 2833496, 22578199); TG(15:0/20:2n6/22:0) (PMID 2833496, 22578199); TG(15:0/20:2n6/24:0) (PMID 2833496, 22578199); TG(15:0/20:2n6/14:1(9Z)) (PMID 2833496, 22578199); TG(15:0/20:2n6/16:1(9Z)) (PMID 2833496, 22578199); TG(15:0/20:2n6/18:1(11Z)) (PMID 2833496, 22578199); TG(15:0/20:2n6/18:1(9Z)) (PMID 2833496, 22578199); TG(15:0/20:2n6/20:1(11Z)) (PMID 2833496, 22578199); TG(15:0/20:2n6/20:3(5Z,8Z,11Z)) (PMID 2833496, 22578199); TG(15:0/20:2n6/22:1(13Z)) (PMID 2833496, 22578199); TG(15:0/20:2n6/24:1(15Z)) (PMID 2833496, 22578199); TG(15:0/20:2n6/18:2(9Z,12Z)) (PMID 2833496, 22578199); TG(15:0/20:2n6/18:3(6Z,9Z,12Z)) (PMID 2833496, 22578199); TG(15:0/20:2n6/20:2n6) (PMID 2833496, 22578199); TG(15:0/20:2n6/20:3n6) (PMID 2833496, 22578199); TG(15:0/20:2n6/20:4(5Z,8Z,11Z,14Z)) (PMID 2833496, 22578199); TG(15:0/20:2n6/22:2(13Z,16Z)) (PMID 2833496, 22578199); TG(15:0/20:2n6/22:4(7Z,10Z,13Z,16Z)) (PMID 2833496, 22578199); TG(15:0/20:2n6/22:5(4Z,7Z,10Z,13Z,16Z)) (PMID 2833496, 22578199); TG(15:0/20:2n6/18:3(9Z,12Z,15Z)) (PMID 2833496, 22578199); TG(15:0/20:2n6/18:4(6Z,9Z,12Z,15Z)) (PMID 2833496, 22578199); TG(15:0/20:2n6/20:4(8Z,11Z,14Z,17Z)) (PMID 2833496, 22578199); TG(15:0/20:2n6/20:5(5Z,8Z,11Z,14Z,17Z)) (PMID 2833496, 22578199); TG(15:0/20:2n6/22:5(7Z,10Z,13Z,16Z,19Z)) (PMID 2833496, 22578199); TG(15:0/20:2n6/22:6(4Z,7Z,10Z,13Z,16Z,19Z)) (PMID 2833496, 22578199); TG(15:0/20:2n6/O-18:0) (PMID 2833496, 22578199); TG(15:0/20:3n6/15:0) (PMID 2833496, 22578199); TG(15:0/20:3n6/16:0) (PMID 2833496, 22578199); TG(15:0/20:3n6/18:0) (PMID 2833496, 22578199); TG(15:0/20:3n6/20:0) (PMID 2833496, 22578199); TG(15:0/20:3n6/22:0) (PMID 2833496, 22578199); TG(15:0/20:3n6/24:0) (PMID 2833496, 22578199); TG(15:0/20:3n6/14:1(9Z)) (PMID 2833496, 22578199); TG(15:0/20:3n6/16:1(9Z)) (PMID 2833496, 22578199); TG(15:0/20:3n6/18:1(11Z)) (PMID 2833496, 22578199); TG(15:0/20:3n6/18:1(9Z)) (PMID 2833496, 22578199); TG(15:0/20:3n6/20:1(11Z)) (PMID 2833496, 22578199); TG(15:0/20:3n6/20:3(5Z,8Z,11Z)) (PMID 2833496, 22578199); TG(15:0/20:3n6/22:1(13Z)) (PMID 2833496, 22578199); TG(15:0/20:3n6/24:1(15Z)) (PMID 2833496, 22578199); TG(15:0/20:3n6/18:2(9Z,12Z)) (PMID 2833496, 22578199); TG(15:0/20:3n6/18:3(6Z,9Z,12Z)) (PMID 2833496, 22578199); TG(15:0/20:3n6/20:2n6) (PMID 2833496, 22578199); TG(15:0/20:3n6/20:3n6) (PMID 2833496, 22578199); TG(15:0/20:3n6/20:4(5Z,8Z,11Z,14Z)) (PMID 2833496, 22578199); TG(15:0/20:3n6/22:2(13Z,16Z)) (PMID 2833496, 22578199); TG(15:0/20:3n6/22:4(7Z,10Z,13Z,16Z)) (PMID 2833496, 22578199); TG(15:0/20:3n6/22:5(4Z,7Z,10Z,13Z,16Z)) (PMID 2833496, 22578199); TG(15:0/20:3n6/18:3(9Z,12Z,15Z)) (PMID 2833496, 22578199); TG(15:0/20:3n6/18:4(6Z,9Z,12Z,15Z)) (PMID 2833496, 22578199); TG(15:0/20:3n6/20:4(8Z,11Z,14Z,17Z)) (PMID 2833496, 22578199); TG(15:0/20:3n6/20:5(5Z,8Z,11Z,14Z,17Z)) (PMID 2833496, 22578199); TG(15:0/20:3n6/22:5(7Z,10Z,13Z,16Z,19Z)) (PMID 2833496, 22578199); TG(15:0/20:3n6/22:6(4Z,7Z,10Z,13Z,16Z,19Z)) (PMID 2833496, 22578199); TG(15:0/20:3n6/O-18:0) (PMID 2833496, 22578199); TG(15:0/20:4(5Z,8Z,11Z,14Z)/15:0) (PMID 2833496, 22578199); TG(15:0/20:4(5Z,8Z,11Z,14Z)/16:0) (PMID 2833496, 22578199); TG(15:0/20:4(5Z,8Z,11Z,14Z)/18:0) (PMID 2833496, 22578199); TG(15:0/20:4(5Z,8Z,11Z,14Z)/20:0) (PMID 2833496, 22578199); TG(15:0/20:4(5Z,8Z,11Z,14Z)/22:0) (PMID 2833496, 22578199); TG(15:0/20:4(5Z,8Z,11Z,14Z)/24:0) (PMID 2833496, 22578199); TG(15:0/20:4(5Z,8Z,11Z,14Z)/14:1(9Z)) (PMID 2833496, 22578199); TG(15:0/20:4(5Z,8Z,11Z,14Z)/16:1(9Z)) (PMID 2833496, 22578199); TG(15:0/20:4(5Z,8Z,11Z,14Z)/18:1(11Z)) (PMID 2833496, 22578199); TG(15:0/20:4(5Z,8Z,11Z,14Z)/18:1(9Z)) (PMID 2833496, 22578199); TG(15:0/20:4(5Z,8Z,11Z,14Z)/20:1(11Z)) (PMID 2833496, 22578199); TG(15:0/20:4(5Z,8Z,11Z,14Z)/20:3(5Z,8Z,11Z)) (PMID 2833496, 22578199); TG(15:0/20:4(5Z,8Z,11Z,14Z)/22:1(13Z)) (PMID 2833496, 22578199); TG(15:0/20:4(5Z,8Z,11Z,14Z)/24:1(15Z)) (PMID 2833496, 22578199); TG(15:0/20:4(5Z,8Z,11Z,14Z)/18:2(9Z,12Z)) (PMID 2833496, 22578199); TG(15:0/20:4(5Z,8Z,11Z,14Z)/18:3(6Z,9Z,12Z)) (PMID 2833496, 22578199); TG(15:0/20:4(5Z,8Z,11Z,14Z)/20:2n6) (PMID 2833496, 22578199); TG(15:0/20:4(5Z,8Z,11Z,14Z)/20:3n6) (PMID 2833496, 22578199); TG(15:0/20:4(5Z,8Z,11Z,14Z)/20:4(5Z,8Z,11Z,14Z)) (PMID 2833496, 22578199); TG(15:0/20:4(5Z,8Z,11Z,14Z)/22:2(13Z,16Z)) (PMID 2833496, 22578199); TG(15:0/20:4(5Z,8Z,11Z,14Z)/22:4(7Z,10Z,13Z,16Z)) (PMID 2833496, 22578199); TG(15:0/20:4(5Z,8Z,11Z,14Z)/22:5(4Z,7Z,10Z,13Z,16Z)) (PMID 2833496, 22578199); TG(15:0/20:4(5Z,8Z,11Z,14Z)/18:3(9Z,12Z,15Z)) (PMID 2833496, 22578199); TG(15:0/20:4(5Z,8Z,11Z,14Z)/18:4(6Z,9Z,12Z,15Z)) (PMID 2833496, 22578199); TG(15:0/20:4(5Z,8Z,11Z,14Z)/20:4(8Z,11Z,14Z,17Z)) (PMID 2833496, 22578199); TG(15:0/20:4(5Z,8Z,11Z,14Z)/20:5(5Z,8Z,11Z,14Z,17Z)) (PMID 2833496, 22578199); TG(15:0/20:4(5Z,8Z,11Z,14Z)/22:5(7Z,10Z,13Z,16Z,19Z)) (PMID 2833496, 22578199); TG(15:0/20:4(5Z,8Z,11Z,14Z)/22:6(4Z,7Z,10Z,13Z,16Z,19Z)) (PMID 2833496, 22578199); TG(15:0/20:4(5Z,8Z,11Z,14Z)/O-18:0) (PMID 2833496, 22578199); TG(15:0/22:2(13Z,16Z)/15:0) (PMID 2833496, 22578199); TG(15:0/22:2(13Z,16Z)/16:0) (PMID 2833496, 22578199); TG(15:0/22:2(13Z,16Z)/18:0) (PMID 2833496, 22578199); TG(15:0/22:2(13Z,16Z)/20:0) (PMID 2833496, 22578199); TG(15:0/22:2(13Z,16Z)/22:0) (PMID 2833496, 22578199); TG(15:0/22:2(13Z,16Z)/24:0) (PMID 2833496, 22578199); TG(15:0/22:2(13Z,16Z)/14:1(9Z)) (PMID 2833496, 22578199); TG(15:0/22:2(13Z,16Z)/16:1(9Z)) (PMID 2833496, 22578199); TG(15:0/22:2(13Z,16Z)/18:1(11Z)) (PMID 2833496, 22578199); TG(15:0/22:2(13Z,16Z)/18:1(9Z)) (PMID 2833496, 22578199); TG(15:0/22:2(13Z,16Z)/20:1(11Z)) (PMID 2833496, 22578199); TG(15:0/22:2(13Z,16Z)/20:3(5Z,8Z,11Z)) (PMID 2833496, 22578199); TG(15:0/22:2(13Z,16Z)/22:1(13Z)) (PMID 2833496, 22578199); TG(15:0/22:2(13Z,16Z)/24:1(15Z)) (PMID 2833496, 22578199); TG(15:0/22:2(13Z,16Z)/18:2(9Z,12Z)) (PMID 2833496, 22578199); TG(15:0/22:2(13Z,16Z)/18:3(6Z,9Z,12Z)) (PMID 2833496, 22578199); TG(15:0/22:2(13Z,16Z)/20:2n6) (PMID 2833496, 22578199); TG(15:0/22:2(13Z,16Z)/20:3n6) (PMID 2833496, 22578199); TG(15:0/22:2(13Z,16Z)/20:4(5Z,8Z,11Z,14Z)) (PMID 2833496, 22578199); TG(15:0/22:2(13Z,16Z)/22:2(13Z,16Z)) (PMID 2833496, 22578199); TG(15:0/22:2(13Z,16Z)/22:4(7Z,10Z,13Z,16Z)) (PMID 2833496, 22578199); TG(15:0/22:2(13Z,16Z)/22:5(4Z,7Z,10Z,13Z,16Z)) (PMID 2833496, 22578199); TG(15:0/22:2(13Z,16Z)/18:3(9Z,12Z,15Z)) (PMID 2833496, 22578199); TG(15:0/22:2(13Z,16Z)/18:4(6Z,9Z,12Z,15Z)) (PMID 2833496, 22578199); TG(15:0/22:2(13Z,16Z)/20:4(8Z,11Z,14Z,17Z)) (PMID 2833496, 22578199); TG(15:0/22:2(13Z,16Z)/20:5(5Z,8Z,11Z,14Z,17Z)) (PMID 2833496, 22578199); TG(15:0/22:2(13Z,16Z)/22:5(7Z,10Z,13Z,16Z,19Z)) (PMID 2833496, 22578199); TG(15:0/22:2(13Z,16Z)/22:6(4Z,7Z,10Z,13Z,16Z,19Z)) (PMID 2833496, 22578199); TG(15:0/22:2(13Z,16Z)/O-18:0) (PMID 2833496, 22578199); TG(15:0/22:4(7Z,10Z,13Z,16Z)/15:0) (PMID 2833496, 22578199); TG(15:0/22:4(7Z,10Z,13Z,16Z)/16:0) (PMID 2833496, 22578199); TG(15:0/22:4(7Z,10Z,13Z,16Z)/18:0) (PMID 2833496, 22578199); TG(15:0/22:4(7Z,10Z,13Z,16Z)/20:0) (PMID 2833496, 22578199); TG(15:0/22:4(7Z,10Z,13Z,16Z)/22:0) (PMID 2833496, 22578199); TG(15:0/22:4(7Z,10Z,13Z,16Z)/24:0) (PMID 2833496, 22578199); TG(15:0/22:4(7Z,10Z,13Z,16Z)/14:1(9Z)) (PMID 2833496, 22578199); TG(15:0/22:4(7Z,10Z,13Z,16Z)/16:1(9Z)) (PMID 2833496, 22578199); TG(15:0/22:4(7Z,10Z,13Z,16Z)/18:1(11Z)) (PMID 2833496, 22578199); TG(15:0/22:4(7Z,10Z,13Z,16Z)/18:1(9Z)) (PMID 2833496, 22578199); TG(15:0/22:4(7Z,10Z,13Z,16Z)/20:1(11Z)) (PMID 2833496, 22578199); TG(15:0/22:4(7Z,10Z,13Z,16Z)/20:3(5Z,8Z,11Z)) (PMID 2833496, 22578199); TG(15:0/22:4(7Z,10Z,13Z,16Z)/22:1(13Z)) (PMID 2833496, 22578199); TG(15:0/22:4(7Z,10Z,13Z,16Z)/24:1(15Z)) (PMID 2833496, 22578199); TG(15:0/22:4(7Z,10Z,13Z,16Z)/18:2(9Z,12Z)) (PMID 2833496, 22578199); TG(15:0/22:4(7Z,10Z,13Z,16Z)/18:3(6Z,9Z,12Z)) (PMID 2833496, 22578199); TG(15:0/22:4(7Z,10Z,13Z,16Z)/20:2n6) (PMID 2833496, 22578199); TG(15:0/22:4(7Z,10Z,13Z,16Z)/20:3n6) (PMID 2833496, 22578199); TG(15:0/22:4(7Z,10Z,13Z,16Z)/20:4(5Z,8Z,11Z,14Z)) (PMID 2833496, 22578199); TG(15:0/22:4(7Z,10Z,13Z,16Z)/22:2(13Z,16Z)) (PMID 2833496, 22578199); TG(15:0/22:4(7Z,10Z,13Z,16Z)/22:4(7Z,10Z,13Z,16Z)) (PMID 2833496, 22578199); TG(15:0/22:4(7Z,10Z,13Z,16Z)/22:5(4Z,7Z,10Z,13Z,16Z)) (PMID 2833496, 22578199); TG(15:0/22:4(7Z,10Z,13Z,16Z)/18:3(9Z,12Z,15Z)) (PMID 2833496, 22578199); TG(15:0/22:4(7Z,10Z,13Z,16Z)/18:4(6Z,9Z,12Z,15Z)) (PMID 2833496, 22578199)

Protein: Cholesteryl ester transfer protein (gene CETP, UniProt P11597, HMDBP01622, locus 16q21); also called Lipid transfer protein I (part 4 of 41)